AGORA2 Streptococcus agalactiae FSL S3 034: Cholesterol metabolism
Organism: Streptococcus agalactiae FSL S3 034
4 reactions and 3 genes.

1. Dimethylallyltranstransferase (DMATT), EC 2.5.1.1
   Dimethylallyl diphosphate + Isopentenyl diphosphate => Geranyl diphosphate + Diphosphate  (cytosol)
   Genes: unknown genes and SAG0019_RS0107025

2. Geranyltranstransferase (GRTT), EC 2.5.1.10
   Geranyl diphosphate + Isopentenyl diphosphate => Farnesyl diphosphate + Diphosphate  (cytosol)
   Genes: (SAG0019_RS0107025 and unknown genes or SAG0019_RS0107025

3. Farnesyltranstransferase (FRTT), EC 2.5.1.29
   Farnesyl diphosphate + Isopentenyl diphosphate => 2-trans,6-trans,10-trans-geranylgeranyl diphosphate(3-) + Diphosphate  (cytosol)
   Genes: SAG0019_RS0110040

4. Farnesyltranstransferase (Trans, Trans, Cis-Geranylgeranyl Diphosphate-Generating) (FT), EC 2.5.1.-
   Farnesyl diphosphate + Isopentenyl diphosphate => Diphosphate + trans,trans,cis-Geranylgeranyl diphosphate  (cytosol)
   Genes: SAG0019_RS0105860

Genes: SAG0019_RS0107025, SAG0019_RS0110040, SAG0019_RS0105860